One subsystem of iJO1366_curated (dandanvidi/catalytic-rates), a genome-scale metabolic model of Escherichia coli str. K-12 substr. MG1655: 71 reactions and 56 genes.

reaction | equation | compartment | EC | gene rule | PMID
enterobacterial common antigen transferase (flippase, cytoplasm to periplasm) | Undecaprenyl-diphospho N-acetylglucosamine-N-acetylmannosaminuronate-N-acetamido-4,6-dideoxy-D-galactose [cytoplasm] => Undecaprenyl-diphospho N-acetylglucosamine-N-acetylmannosaminuronate-N-acetamido-4,6-dideoxy-D-galactose [periplasm] | several | - | wzxE [b3792] | -
enterobacterial common antigen polymerase (periplasm) | 2 Undecaprenyl-diphospho N-acetylglucosamine-N-acetylmannosaminuronate-N-acetamido-4,6-dideoxy-D-galactose => (enterobacterial common antigen)x2 undecaprenyl-diphosphate + H+ + Undecaprenyl diphosphate | periplasm | - | wzyE [b3793] and wzzE [b3785] | -
enterobacterial common antigen polymerase (periplasm) | (enterobacterial common antigen)x2 undecaprenyl-diphosphate + Undecaprenyl-diphospho N-acetylglucosamine-N-acetylmannosaminuronate-N-acetamido-4,6-dideoxy-D-galactose => (enterobacterial common antigen)x3 undecaprenyl-diphosphate + H+ + Undecaprenyl diphosphate | periplasm | - | wzyE [b3793] and wzzE [b3785] | -
enterobacterial common antigen polymerase (periplasm) | (enterobacterial common antigen)x3 undecaprenyl-diphosphate + Undecaprenyl-diphospho N-acetylglucosamine-N-acetylmannosaminuronate-N-acetamido-4,6-dideoxy-D-galactose => (enterobacterial common antigen)x4 undecaprenyl-diphosphate + H+ + Undecaprenyl diphosphate | periplasm | - | wzyE [b3793] and wzzE [b3785] | -
enterobacterial common antigen (x4) O-antigen ligase (periplasm) | core oligosaccharide lipid A + (enterobacterial common antigen)x4 undecaprenyl-diphosphate => (enterobacterial common antigen)x4 core oligosaccharide lipid A + H+ + Undecaprenyl diphosphate | periplasm | - | waaL [b3622] | -
enterobacterial common antigen (x4) core oligosaccharide lipid A transport via ABC system (periplasm to extracellular) | ATP [cytoplasm] + H2O [cytoplasm] + (enterobacterial common antigen)x4 core oligosaccharide lipid A [periplasm] => ADP [cytoplasm] + H+ [cytoplasm] + Phosphate [cytoplasm] + (enterobacterial common antigen)x4 core oligosaccharide lipid A [extracellular] | several | - | lptA [b3200] and lptB [b3201] and lptC [b3199] and lptF [b4261] and lptG [b4262] | -
Lipid A core kinase (periplasm) | core oligosaccharide lipid A + Undecaprenyl diphosphate => core oligosaccharide lipid A diphosphate + Undecaprenyl phosphate | periplasm | - | lpxT [b2174] | -
core oligosaccharide lipid A diphosphate transport via ABC system (periplasm to extracellular) | ATP [cytoplasm] + H2O [cytoplasm] + core oligosaccharide lipid A diphosphate [periplasm] => ADP [cytoplasm] + H+ [cytoplasm] + Phosphate [cytoplasm] + core oligosaccharide lipid A diphosphate [extracellular] | several | - | lptA [b3200] and lptB [b3201] and lptC [b3199] and lptF [b4261] and lptG [b4262] | -
undecaprenyl phosphate transport (cytoplasm to periplasm) | Undecaprenyl phosphate [periplasm] => Undecaprenyl phosphate [cytoplasm] | several | - | - | -
undecaprenyl phosphate-L-Ara4FN transferase | Undecaprenyl phosphate + uridine 5''-diphospho-{beta}-4-deoxy-4-formamido-L-arabinose => undecaprenyl phosphate-4-amino-4-formyl-L-arabinose + UDP | cytoplasm | - | arnC [b2254] | -
undecaprenyl phosphate-L-Ara4FN formylase | H2O + undecaprenyl phosphate-4-amino-4-formyl-L-arabinose => Formate + undecaprenyl phosphate-4-amino-4-deoxy-L-arabinose | cytoplasm | - | arnD [b2256] | -
transport (cytoplasm to periplasm) | undecaprenyl phosphate-4-amino-4-deoxy-L-arabinose [cytoplasm] => undecaprenyl phosphate-4-amino-4-deoxy-L-arabinose [periplasm] | several | - | arnE [b4544] and arnF [b2258] | -
4-amino-4-deoxy-L-arabinotransferase (LPS lipid A modification, periplasmic face of membrane)) | core oligosaccharide lipid A + undecaprenyl phosphate-4-amino-4-deoxy-L-arabinose => 4-Amino-4-deoxy-L-arabinose modified core oligosaccharide lipid A + Undecaprenyl phosphate | periplasm | - | arnT [b2257] | -
arabinose modified core oligosaccharide lipid A transport via ABC system (periplasm to extracellular) | ATP [cytoplasm] + H2O [cytoplasm] + 4-Amino-4-deoxy-L-arabinose modified core oligosaccharide lipid A [periplasm] => ADP [cytoplasm] + H+ [cytoplasm] + Phosphate [cytoplasm] + 4-Amino-4-deoxy-L-arabinose modified core oligosaccharide lipid A [extracellular] | several | - | lptA [b3200] and lptB [b3201] and lptC [b3199] and lptF [b4261] and lptG [b4262] | -
KDO(2)-lipid IV A transport via ABC system (periplasm to extracellular) | ATP [cytoplasm] + H2O [cytoplasm] + KDO(2)-lipid IV(A) [periplasm] => ADP [cytoplasm] + H+ [cytoplasm] + Phosphate [cytoplasm] + KDO(2)-lipid IV(A) [extracellular] | several | - | lptA [b3200] and lptB [b3201] and lptC [b3199] and lptF [b4261] and lptG [b4262] | -
3-deoxy -D-manno-octulosonic -acid 8-phosphate synthase | D-Arabinose 5-phosphate + H2O + Phosphoenolpyruvate => 3-Deoxy-D-manno-octulosonate 8-phosphate + Phosphate | cytoplasm | 2.5.1.55 | kdsA [b1215] | -
3-deoxy-manno-octulosonate-8-phosphatase | H2O + 3-Deoxy-D-manno-octulosonate 8-phosphate => 3-Deoxy-D-manno-2-octulosonate + Phosphate | cytoplasm | 3.1.3.45 | kdsC [b3198] | -
3-deoxy-manno-octulosonate cytidylyltransferase | CTP + 3-Deoxy-D-manno-2-octulosonate => CMP-3-deoxy-D-manno-octulosonate + Diphosphate | cytoplasm | 2.7.7.38 | kdsB [b0918] | -
3-deoxy-D-manno-octulosonic acid transferase | CMP-3-deoxy-D-manno-octulosonate + 2,3,2'3'-Tetrakis(beta-hydroxymyristoyl)-D-glucosaminyl-1,6-beta-D-glucosamine 1,4'-bisphosphate => CMP + H+ + KDO-lipid IV(A) | cytoplasm | 2.4.99.12 | waaA [b3633] | -
3-deoxy-D-manno-octulosonic acid transferase | CMP-3-deoxy-D-manno-octulosonate + KDO-lipid IV(A) => CMP + H+ + KDO(2)-lipid IV(A) | cytoplasm | 2.4.99.13 | waaA [b3633] | -
Endotoxin Synthesis (lauroyl transferase) | Dodecanoyl-ACP (n-C12:0ACP) + KDO(2)-lipid IV(A) => acyl carrier protein + KDO(2)-lipid IV(A) with laurate | cytoplasm | 2.3.1.241 | lpxL [b1054] | -
UDP-N-acetylglucosamine acyltransferase | (R)-3-Hydroxytetradecanoyl-[acyl-carrier protein] + UDP-N-acetyl-D-glucosamine <=> acyl carrier protein + UDP-3-O-(3-hydroxytetradecanoyl)-N-acetylglucosamine | cytoplasm | 2.3.1.129 | acpP [b1094] and lpxA [b0181] | -
UDP-3-O-acetylglucosamine deacetylase | H2O + UDP-3-O-(3-hydroxytetradecanoyl)-N-acetylglucosamine => Acetate + UDP-3-O-(3-hydroxytetradecanoyl)-D-glucosamine | cytoplasm | 3.5.1.108 | lpxC [b0096] | -
UDP-3-O-(3-hydroxymyristoyl)glucosamine acyltransferase | (R)-3-Hydroxytetradecanoyl-[acyl-carrier protein] + UDP-3-O-(3-hydroxytetradecanoyl)-D-glucosamine => acyl carrier protein + H+ + UDP-2,3-bis(3-hydroxytetradecanoyl)glucosamine | cytoplasm | 2.3.1.191 | lpxD [b0179] | -
Lipid A disaccaride synthase | 2,3-Bis(3-hydroxytetradecanoyl)-beta-D-glucosaminyl 1-phosphate + UDP-2,3-bis(3-hydroxytetradecanoyl)glucosamine => H+ + Lipid A Disaccharide + UDP | cytoplasm | 2.4.1.182 | lpxB [b0182] | -
Tetraacyldisaccharide 4'kinase | ATP + Lipid A Disaccharide => ADP + H+ + 2,3,2'3'-Tetrakis(beta-hydroxymyristoyl)-D-glucosaminyl-1,6-beta-D-glucosamine 1,4'-bisphosphate | cytoplasm | 2.7.1.130 | lpxK [b0915] | -
UDP-sugar hydrolase | H2O + UDP-2,3-bis(3-hydroxytetradecanoyl)glucosamine => 2 H+ + 2,3-Bis(3-hydroxytetradecanoyl)-beta-D-glucosaminyl 1-phosphate + UMP | cytoplasm | 3.6.1.54 | lpxH [b0524] | -
Endotoxin Synthesis (myristoyl transferase) | KDO(2)-lipid IV(A) with laurate + Myristoyl-ACP (n-C14:0ACP) => acyl carrier protein + KDO(2)-lipid (A) | cytoplasm | 2.3.1.243 | lpxM [b1855] | -
heptosyltransferase I (LPS core synthesis) | ADP-L-glycero-D-manno-heptose + KDO(2)-lipid (A) => ADP + H+ + heptosyl-kdo2-lipidA | cytoplasm | 2.4 | waaC [b3621] | -
heptosyltransferase II (LPS core synthesis) | ADP-L-glycero-D-manno-heptose + heptosyl-kdo2-lipidA => ADP + H+ + heptosyl-heptosyl-kdo2-lipidA | cytoplasm | 2 | waaF [b3620] | -
LPS heptose kinase I (LPS core synthesis) | ATP + heptosyl-heptosyl-kdo2-lipidA => ADP + H+ + phospho-heptosyl-heptosyl-kdo2-lipidA | cytoplasm | - | waaP [b3630] | -
heptosyltransferase III (LPS core synthesis) | ADP-L-glycero-D-manno-heptose + phospho-heptosyl-heptosyl-kdo2-lipidA => ADP + H+ + heptosyl-phospho-heptosyl-heptosyl-kdo2-lipidA | cytoplasm | - | waaQ [b3632] | -
LPS heptose kinase II (LPS core synthesis) | ATP + heptosyl-phospho-heptosyl-heptosyl-kdo2-lipidA => ADP + H+ + phospho-heptosyl-phospho-heptosyl-heptosyl-kdo2-lipidA | cytoplasm | - | waaY [b3625] | -
3-deoxy-D-manno-octulosonic acid transferase III (LPS core biosynthesis) | CMP-3-deoxy-D-manno-octulosonate + phospho-heptosyl-phospho-heptosyl-heptosyl-kdo2-lipidA => CMP + H+ + kdo-phospho-heptosyl-phospho-heptosyl-heptosyl-kdo2-lipidA | cytoplasm | - | waaZ [b3624] | -
rhamnosyltransferase I (LPS core biosynthesis) | dTDP-L-rhamnose + kdo-phospho-heptosyl-phospho-heptosyl-heptosyl-kdo2-lipidA => dTDP + H+ + inner core oligosaccharide lipid A (E coli) | cytoplasm | - | waaS [b3629] | -
glucosyltransferase I (LPS core synthesis) | inner core oligosaccharide lipid A (E coli) + UDPglucose => glucosyl-inner core oligosaccharide lipid A + H+ + UDP | cytoplasm | - | waaG [b3631] | -
galactosyltransferase I (LPS core synthesis) | glucosyl-inner core oligosaccharide lipid A + UDPglucose => galactosyl-glucosyl-inner core oligosaccharide lipid A + H+ + UDP | cytoplasm | - | waaB [b3628] | -
glucosyltransferase II (LPS core synthesis) | galactosyl-glucosyl-inner core oligosaccharide lipid A + UDPglucose => glucosyl-galactosyl-glucosyl-inner core oligosaccharide lipid A + H+ + UDP | cytoplasm | - | waaO [b3627] | -
glucosyltransferase III (LPS core synthesis) | glucosyl-galactosyl-glucosyl-inner core oligosaccharide lipid A + UDPglucose => glucosyl-glucosyl-galactosyl-glucosyl-inner core oligosaccharide lipid A + H+ + UDP | cytoplasm | - | waaJ [b3626] | -
heptosyltransferase IV (LPS core synthesis) | ADP-L-glycero-D-manno-heptose + glucosyl-glucosyl-galactosyl-glucosyl-inner core oligosaccharide lipid A => ADP + core oligosaccharide lipid A + H+ | cytoplasm | 2.4.1.56 | waaU [b3623] | -
core oligosaccharide lipid A transport via ABC system (periplasm) | ATP [cytoplasm] + core oligosaccharide lipid A [cytoplasm] + H2O [cytoplasm] => ADP [cytoplasm] + H+ [cytoplasm] + Phosphate [cytoplasm] + core oligosaccharide lipid A [periplasm] | several | - | msbA [b0914] | -
core oligosaccharide lipid A transport via ABC system (periplasm to extracellular) | ATP [cytoplasm] + H2O [cytoplasm] + core oligosaccharide lipid A [periplasm] => ADP [cytoplasm] + H+ [cytoplasm] + Phosphate [cytoplasm] + core oligosaccharide lipid A [extracellular] | several | - | lptA [b3200] and lptB [b3201] and lptC [b3199] and lptF [b4261] and lptG [b4262] | -
core oligosaccharide lipid A:hexadecanoate transferase (n-C16:0) (extracellular membrane) | core oligosaccharide lipid A + H+ + Hexadecanoate (n-C16:0) => H2O + hepta-acylated core oligosaccharide lipid A (E. coli) | extracellular | - | pagP [b0622] | -
O16 anitgen (x4) ligase (periplasm) | core oligosaccharide lipid A + (O16 antigen)x4 undecaprenyl diphosphate => H+ + (O16 antigen)x4 core oligosaccharide lipid A + Undecaprenyl diphosphate | periplasm | - | waaL [b3622] | -
O16 antigen (x4) core oligosaccharide lipid A transport via ABC system (periplasm to extracellular) | ATP [cytoplasm] + H2O [cytoplasm] + (O16 antigen)x4 core oligosaccharide lipid A [periplasm] => ADP [cytoplasm] + H+ [cytoplasm] + Phosphate [cytoplasm] + (O16 antigen)x4 core oligosaccharide lipid A [extracellular] | several | - | lptA [b3200] and lptB [b3201] and lptC [b3199] and lptF [b4261] and lptG [b4262] | -
lipid A transport via ABC system (periplasm) | ATP [cytoplasm] + H2O [cytoplasm] + KDO(2)-lipid (A) [cytoplasm] => ADP [cytoplasm] + H+ [cytoplasm] + Phosphate [cytoplasm] + KDO(2)-lipid (A) [periplasm] | several | - | msbA [b0914] | -
lipid A transport via ABC system (periplasm to extracellular) | ATP [cytoplasm] + H2O [cytoplasm] + KDO(2)-lipid (A) [periplasm] => ADP [cytoplasm] + H+ [cytoplasm] + Phosphate [cytoplasm] + KDO(2)-lipid (A) [extracellular] | several | - | lptA [b3200] and lptB [b3201] and lptC [b3199] and lptF [b4261] and lptG [b4262] | -
Lipid A:hexadecanoate transferase (n-C16:0) (extracellular membrane) | H+ + Hexadecanoate (n-C16:0) + KDO(2)-lipid (A) => H2O + hepta-acylated KDO(2)-lipid (A) | extracellular | - | pagP [b0622] | -
phosphoethanolamine transferase (c-C16:1) | KDO(2)-lipid (A) + phosphatidylethanolamine (dihexadec-9enoyl, n-C16:1) => 1,2-Diacyl-sn-glycerol (dihexadec-9-enoyl, n-C16:1) + phosphoethanolamine KDO(2)-lipid (A) | periplasm | - | eptB [b3546] | -
phosphoethanolamine lipid A transport via ABC system (periplasm to extracellular) | ATP [cytoplasm] + H2O [cytoplasm] + phosphoethanolamine KDO(2)-lipid (A) [periplasm] => ADP [cytoplasm] + H+ [cytoplasm] + Phosphate [cytoplasm] + phosphoethanolamine KDO(2)-lipid (A) [extracellular] | several | - | lptA [b3200] and lptB [b3201] and lptC [b3199] and lptF [b4261] and lptG [b4262] | -
phosphoethanolamine transferase (c-C16:1) | KDO(2)-lipid (A) + phosphatidylethanolamine (dioctadec-11-enoyl, n-C18:1) => 1,2-Diacyl-sn-glycerol (dioctadec-11-enoyl, n-C18:1) + phosphoethanolamine KDO(2)-lipid (A) | periplasm | - | eptB [b3546] | -
Endotoxin Synthesis (palmitoleoyl ACP) | cis-hexadec-9-enoyl-[acyl-carrier protein] (n-C16:1) + KDO(2)-lipid IV(A) => acyl carrier protein + KDO(2)-lipid IV(A) with palmitoleoyl | cytoplasm | - | lpxP [b2378] | -
Endotoxin Synthesis (myristoyl transferase) | KDO(2)-lipid IV(A) with palmitoleoyl + Myristoyl-ACP (n-C14:0ACP) => acyl carrier protein + cold adapted KDO(2)-lipid (A) | cytoplasm | - | lpxM [b1855] | -
lipid (cold) A transport via ABC system (periplasm) | ATP [cytoplasm] + H2O [cytoplasm] + cold adapted KDO(2)-lipid (A) [cytoplasm] => ADP [cytoplasm] + H+ [cytoplasm] + Phosphate [cytoplasm] + cold adapted KDO(2)-lipid (A) [periplasm] | several | - | msbA [b0914] | -
cold lipid A transport via ABC system (periplasm to extracellular) | ATP [cytoplasm] + H2O [cytoplasm] + cold adapted KDO(2)-lipid (A) [periplasm] => ADP [cytoplasm] + H+ [cytoplasm] + Phosphate [cytoplasm] + cold adapted KDO(2)-lipid (A) [extracellular] | several | - | lptA [b3200] and lptB [b3201] and lptC [b3199] and lptF [b4261] and lptG [b4262] | -
rhamanosyl-N-acetylglucosamyl-undecaprenyl diphosphate O-acetyltransferase (LPS O16 antigen biosynthesis) | Acetyl-CoA + rhamanosyl-N-acetylglucosamyl-undecaprenyl diphosphate => O-acetyl-rhamanosyl-N-acetylglucosamyl-undecaprenyl diphosphate + CoA | cytoplasm | - | wbbJ [b2033] | -
glucosyltransferase I (LPS O16 antigen biosynthesis) | O-acetyl-rhamanosyl-N-acetylglucosamyl-undecaprenyl diphosphate + UDPglucose => glucosyl-O-acetyl-rhamanosyl-N-acetylglucosamyl-undecaprenyl diphosphate + H+ + UDP | cytoplasm | - | wbbK [b2032] | -
galactofuranosyltransferase (LPS O16 antigen biosynthesis) | glucosyl-O-acetyl-rhamanosyl-N-acetylglucosamyl-undecaprenyl diphosphate + UDP-D-galacto-1,4-furanose => galactofuranosyl-glucosyl-O-acetyl-rhamanosyl-N-acetylglucosamyl-undecaprenyl diphosphate + H+ + UDP | cytoplasm | - | wbbI [b2034] | -
glucosyltransferase II (LPS O16 antigen biosynthesis) | galactofuranosyl-glucosyl-O-acetyl-rhamanosyl-N-acetylglucosamyl-undecaprenyl diphosphate + UDPglucose => H+ + O16 antigen undecaprenyl diphosphate + UDP | cytoplasm | - | - | -
O16 antigen (flippase, cytoplasm to periplasm) | O16 antigen undecaprenyl diphosphate [cytoplasm] => O16 antigen undecaprenyl diphosphate [periplasm] | several | - | rfbX [b2037] | -
O16 antigen polymerase (periplasm) | 2 O16 antigen undecaprenyl diphosphate => H+ + (O16 antigen)x2 undecaprenyl diphosphate + Undecaprenyl diphosphate | periplasm | - | wbbH [b2035] and wzzB [b2027] | -
O16 antigen polymerase (periplasm) | (O16 antigen)x2 undecaprenyl diphosphate + O16 antigen undecaprenyl diphosphate => H+ + (O16 antigen)x3 undecaprenyl diphosphate + Undecaprenyl diphosphate | periplasm | - | wbbH [b2035] and wzzB [b2027] | -
O16 antigen polymerase (periplasm) | (O16 antigen)x3 undecaprenyl diphosphate + O16 antigen undecaprenyl diphosphate => H+ + (O16 antigen)x4 undecaprenyl diphosphate + Undecaprenyl diphosphate | periplasm | - | wbbH [b2035] and wzzB [b2027] | -
sedoheptulose 7-phosphate isomerase | Sedoheptulose 7-phosphate => D-Glycero-D-manno-heptose 7-phosphate | cytoplasm | 5.3.1.28 | gmhA [b0222] | -
D-glycero-D-manno-heptose 7-phosphate kinase | ATP + D-Glycero-D-manno-heptose 7-phosphate => ADP + D-Glycero-D-manno-heptose 1,7-bisphosphate + H+ | cytoplasm | - | hldE [b3052] | -
D-glycero-D-manno-heptose 1,7-bisphosphate phosphatase | D-Glycero-D-manno-heptose 1,7-bisphosphate + H2O => D-Glycero-D-manno-heptose 1-phosphate + Phosphate | cytoplasm | - | gmhB [b0200] | -
D-glycero-D-manno-hepose 1-phosphate adenyltransferase | ATP + D-Glycero-D-manno-heptose 1-phosphate + H+ => ADP-D-glycero-D-manno-heptose + Diphosphate | cytoplasm | 2.7.7.70 | hldE [b3052] | -
ADP-D-glycero-D-manno-heptose epimerase | ADP-D-glycero-D-manno-heptose => ADP-L-glycero-D-manno-heptose | cytoplasm | 5.1.3.20 | rfaD [b3619] | -
UDP-glucuronate C-4'' decarboxylase | NAD+ + UDP-D-glucuronate => CO2 + NADH + UDP-4-keto-pyranose | cytoplasm | 1.1.1.305 | arnA [b2255] | -
UDP-4''-ketopentose:UDP-4-amino-4-deoxy-L-arabinose aminotransferase | L-Glutamate + UDP-4-keto-pyranose <=> 2-Oxoglutarate + uridine 5''-diphospho-{beta}-4-deoxy-4-amino-L-arabinose | cytoplasm | 2.6.1.87 | arnB [b2253] | -
UDP-L-Ara4N formyltransferase | 10-Formyltetrahydrofolate + uridine 5''-diphospho-{beta}-4-deoxy-4-amino-L-arabinose => H+ + 5,6,7,8-Tetrahydrofolate + uridine 5''-diphospho-{beta}-4-deoxy-4-formamido-L-arabinose | cytoplasm | 2.1.2.13 | arnA [b2255] | -

Genes: lptA, lptB, lptC, lptF, lptG, rfaD, lpxT, msbA, waaL, wzyE, wzzE, wzxE, lpxL, lpxM, lpxP, waaB, waaG, waaO, waaJ, hldE, gmhB, waaP, waaY, waaC, waaF, waaQ, waaU, kdsB, kdsC, kdsA, arnT, pagP, lpxB, waaA, waaZ, wbbH, wzzB, wbbJ, rfbX, wbbI, wbbK, eptB, waaS, gmhA, lpxK, lpxD, acpP, lpxA, arnA, arnB, lpxC, arnE, arnF, arnD, arnC, lpxH

Subsystem: Lipopolysaccharide Biosynthesis / Recycling